Glyoxylate and dicarboxylate metabolism in Thaumasiovibrio subtropicus
Subsystem of 1891207.3 (emmamglass/ProbioticsAndWomensHealth), a genome-scale metabolic model of Thaumasiovibrio subtropicus. It holds 15 reactions and 30 genes.
The model file names no subsystems; reactions are grouped by the subsystem or pathway that their identifiers have in BiGG, VMH, KEGG or MetaCyc, so a group may be only a fragment of its pathway.
Identifiers like lwi:UE46_00685 are KEGG genes, often of other species, which seem to stand in for this genome's matching genes.

reaction | equation | compartment | EC | gene rule | PMID
Phosphoglycolate Phosphatase, Glyoxysomal | 2-Phosphoglycolate + H2O -> Glycolate + Phosphate | cytosol | 3.1.3.18 | lwi:UE46_00685 or abc:ACICU_00294 or vbl:L21SP4_00566 or bme:BMEII0327 or vfl:AL536_21860 | -
(S)-2-Hydroxy-Acid Oxidase | O2 + Glycolate -> H2O2 + Glyoxalate | cytosol | 1.1.3.15 | nfn:NFRAN_1443 or brn:D1F64_04250 | -
2-Keto-4-Hydroxyglutaric Aldolase | 4-Hydroxy-2-oxoglutarate <-> Glyoxalate + Pyruvate | cytosol | 4.1.3.16, 4.1.3.42 | vfl:AL536_21390 or pgb:H744_1c1633 or pgb:H744_1c1649 | -
Glyoxylate Reductase (Nadp+) | NADP + Glycolate <-> NADPH + Glyoxalate + H+ | cytosol | 1.1.1.26, 1.1.1.79 | upi:EJG51_011365 | -
ICL | D-threo-Isocitric acid <-> Succinate + Glyoxalate | cytosol | 4.1.3.1 | pgb:H744_2c3085 | -
Glycolate dehydrogenase (NAD) | NAD + Glycolate <-> NADH + Glyoxalate + H+ | cytosol | 1.1.1.26, 1.1.1.29, 1.1.99.14 | vfl:AL536_07715 | -
(R)-3-Hydroxybutanoyl-CoA:NADP+ oxidoreductase | (R)-3-Hydroxybutanoyl-CoA + NADP <-> NADPH + H+ + Acetoacetyl-CoA | cytosol | 1.1.1.36 | ppr:PBPRB1841 or tmb:Thimo_1646 | -
(2S)-ethylmalonyl-CoA epimerase | Ethylmalonyl-CoA <-> (2R)-ethylmalonyl-CoA | cytosol | 5.1.99.1 | gsn:YC6258_01661 | -
(R)-Glycerate:NADP+ oxidoreductase | Glycerate + NADP <-> Tartronate semialdehyde + NADPH + H+ | cytosol | 1.1.1.60 | vsp:VS_1248 | -
2-Hydroxy-3-Oxopropionate Reductase | NAD + Glycerate <-> NADH + H+ + Tartronate semialdehyde | cytosol | 1.1.1.60 | vsp:VS_1248 | -
Hydroxypyruvate Aldose-Ketose-Isomerase | Hydroxypyruvate <-> Tartronate semialdehyde | cytosol | 5.3.1.22 | alr:DS731_01200 | -
Formyltetrahydrofolate Hydrolase | H2O + 10-Formyltetrahydrofolate <-> Formate + H+ + Tetrahydrofolate | cytosol | 3.5.1.10 | ppr:PBPRA1066 | -
Nad+ Oxidoreductase | NAD + Formate -> NADH + CO2 | cytosol | 1.17.1.9, 1.2.1.2 | tbh:Tbon_13510 | -
Aminomethyltransferase | NAD + Glycine + Tetrahydrofolate <-> NADH + CO2 + NH3 + 5-10-Methylenetetrahydrofolate | cytosol | 1.4.4.2, 1.8.1.4, 2.1.2.10 | pgb:H744_1c0726 or pds:CAY62_13200 or vsh:BSZ05_04125 or ssa:SSA_1137 or pgb:H744_1c0723 or msd:MYSTI_06963 or hor:Hore_21030 or pgb:H744_1c0722 or gho:AL542_06980 | -
(3R)-3-Hydroxybutanoyl-CoA hydro-lyase | (R)-3-Hydroxybutanoyl-CoA <-> H2O + Crotonyl-CoA | cytosol | 4.2.1.55 | beo:BEH_17055 | -